One subsystem of KBase model GCF_000008925.1, a genome-scale metabolic model of Ligilactobacillus salivarius UCC118: 3 reactions and 3 genes.
The model file names no subsystems; reactions are grouped by the subsystem or pathway that their identifiers have in BiGG, VMH, KEGG or MetaCyc, so a group may be only a fragment of its pathway.

1. ATP:D-fructose-6-phosphate 1-phosphotransferase, EC 2.7.1.11
   ATP + D-fructose-6-phosphate ⇌ ADP + H+ + D-fructose-1,6-bisphosphate  (cytosol)
   Genes: LSL_0866

2. D-Fructose-1,6-bisphosphate 1-phosphohydrolase, EC 3.1.3.11
   H2O + D-fructose-1,6-bisphosphate → Phosphate + D-fructose-6-phosphate  (cytosol)
   Genes: LSL_1903

3. D-fructose-1,6-bisphosphate D-glyceraldehyde-3-phosphate-lyase (glycerone-phosphate-forming), EC 4.1.2.13
   D-fructose-1,6-bisphosphate ⇌ Glycerone-phosphate + Glyceraldehyde3-phosphate  (cytosol)
   Genes: LSL_0406

Subsystem: Methane metabolism